menaquinol-8 biosynthesis in an organism or community that the file does not name
Subsystem of filtered-Reactions.tbl (DriesClose/Validation-PaRMMoSaHN), a genome-scale metabolic model of an organism or community that the file does not name. It holds 3 reactions and 1 gene.

1. rxn04674 (rxn04674_c0), EC 2.1.1.163
   S-Adenosyl-L-methionine + Demethylphylloquinone → H+ + S-Adenosyl-homocysteine + Vitamin K1  (cytosol)
   Genes: KDHFCO_03975

2. S-adenosylmethione:2-demthylmenaquinole methyltransferase (menaquinone 8) (rxn08130_c0), EC 2.1.1.163
   S-Adenosyl-L-methionine + 2-Demethylmenaquinol 8 → H+ + S-Adenosyl-homocysteine + Menaquinol 8  (cytosol)
   Genes: KDHFCO_03975

3. RXN-9220 (rxn25456_c0), EC 2.1.1.163
   S-Adenosyl-L-methionine + 2-[(2E,6E,10E,14E,18E)-3,7,11,15,19,23-hexamethyltetracosa-2,6,10,14,18,22-hexaen-1-yl]naphthalene-1,4-diol → H+ + S-Adenosyl-homocysteine + Menaquinol6  (cytosol)
   Genes: KDHFCO_03975